Glycerophospholipid metabolism in Bacteroides nordii CL02T12C05
Subsystem of EMBL GEMs Bacteroides nordii CL02T12C05, a genome-scale metabolic model of Bacteroides nordii CL02T12C05. It holds 119 reactions and 10 genes.
The model file names no subsystems; reactions are grouped by the subsystem or pathway that their identifiers have in BiGG, VMH, KEGG or MetaCyc, so a group may be only a fragment of its pathway.

reaction | equation | compartment | EC | gene rule | PMID
2-acyl-glycerophospho-ethanolamine acyltransferase (n-C16:0) | 2-Acyl-sn-glycero-3-phosphoethanolamine (n-C16:0) + ATP + Hexadecanoate (n-C16:0) → AMP + Phosphatidylethanolamine (dihexadecanoyl, n-C16:0) + Diphosphate | cytosol | 2.3.1.40 | K8P02_RS09200 | -
2-acyl-glycerophospho-glycerol acyltransferase (n-C16:0) | 2-Acyl-sn-glycero-3-phosphoglycerol (n-C16:0) + ATP + Hexadecanoate (n-C16:0) → AMP + Phosphatidylglycerol (dihexadecanoyl, n-C16:0) + Diphosphate | cytosol | - | K8P02_RS09200 | -
Diacylglycerol kinase (n-C12:0) | 1,2-Diacyl-sn-glycerol (didodecanoyl, n-C12:0) + ATP → ADP + H+ + 1,2-didodecanoyl-sn-glycerol 3-phosphate | cytosol | - | K8P02_RS09550 | -
CDP-diacylglycerol synthetase (n-C12:0) | CTP + H+ + 1,2-didodecanoyl-sn-glycerol 3-phosphate → CDP-1,2-didodecanoylglycerol + Diphosphate | cytosol | 2.7.7.41 | WP_007484060.1 or WP_007486910.1 | -
Phosphatidylglycerol synthase (n-C12:0) | CDP-1,2-didodecanoylglycerol + Glycerol 3-phosphate → CMP + H+ + Phosphatidylglycerophosphate (didodecanoyl, n-C12:0) | cytosol | 2.7.8.5 | - | -
Phosphatidylglycerol phosphate phosphatase (n-C14:0) | H2O + Phosphatidylglycerophosphate (didodecanoyl, n-C12:0) → Phosphatidylglycerol (didodecanoyl, n-C12:0) + Phosphate | cytosol | 3.1.3.27 | K8P02_RS11240 | -
Phosphatidylserine syntase (n-C12:0) | CDP-1,2-didodecanoylglycerol + L-Serine → CMP + H+ + Phosphatidylserine (didodecanoyl, n-C12:0) | cytosol | 2.7.8.8 | WP_007484012.1 | -
Phosphatidylserine decarboxylase (n-C12:0) | H+ + Phosphatidylserine (didodecanoyl, n-C12:0) → CO2 + Phosphatidylethanolamine (didodecanoyl, n-C12:0) | cytosol | 4.1.1.65 | WP_002559238.1 | -
Diacylglycerol kinase (n-C14:0) | 1,2-Diacyl-sn-glycerol (ditetradecanoyl, n-C14:0) + ATP → ADP + H+ + 1,2-ditetradecanoyl-sn-glycerol 3-phosphate | cytosol | - | K8P02_RS09550 | -
CDP-diacylglycerol synthetase (n-C14:0) | CTP + H+ + 1,2-ditetradecanoyl-sn-glycerol 3-phosphate → CDP-1,2-ditetradecanoylglycerol + Diphosphate | cytosol | 2.7.7.41 | WP_007484060.1 or WP_007486910.1 | -
Phosphatidylglycerol synthase (n-C14:0) | CDP-1,2-ditetradecanoylglycerol + Glycerol 3-phosphate → CMP + H+ + Phosphatidylglycerophosphate (ditetradecanoyl, n-C14:0) | cytosol | - | - | -
Phosphatidylglycerol phosphate phosphatase (n-C14:0) | H2O + Phosphatidylglycerophosphate (ditetradecanoyl, n-C14:0) → Phosphatidylglycerol (ditetradecanoyl, n-C14:0) + Phosphate | cytosol | - | K8P02_RS11240 | -
Phosphatidylserine syntase (n-C14:0) | CDP-1,2-ditetradecanoylglycerol + L-Serine → CMP + H+ + Phosphatidylserine (ditetradecanoyl, n-C14:0) | cytosol | - | WP_007484012.1 | -
Phosphatidylserine decarboxylase (n-C14:0) | H+ + Phosphatidylserine (ditetradecanoyl, n-C14:0) → CO2 + Phosphatidylethanolamine (ditetradecanoyl, n-C14:0) | cytosol | - | WP_002559238.1 | -
Diacylglycerol kinase (n-C14:1) | 1,2-Diacyl-sn-glycerol (ditetradec-7-enoyl, n-C14:1) + ATP → ADP + H+ + 1,2-ditetradec-7-enoyl-sn-glycerol 3-phosphate | cytosol | - | - | -
CDP-diacylglycerol synthetase (n-C14:1) | CTP + H+ + 1,2-ditetradec-7-enoyl-sn-glycerol 3-phosphate → CDP-1,2-ditetradec-7-enoylglycerol + Diphosphate | cytosol | 2.7.7.41 | WP_007484060.1 | -
Phosphatidylglycerol synthase (n-C14:1) | CDP-1,2-ditetradec-7-enoylglycerol + Glycerol 3-phosphate → CMP + H+ + Phosphatidylglycerophosphate (ditetradec-7-enoyl, n-C14:1) | cytosol | - | - | -
Phosphatidylglycerol phosphate phosphatase (n-C14:1) | H2O + Phosphatidylglycerophosphate (ditetradec-7-enoyl, n-C14:1) → Phosphatidylglycerol (ditetradec-7-enoyl, n-C14:1) + Phosphate | cytosol | - | K8P02_RS11240 | -
Phosphatidylserine syntase (n-C14:1) | CDP-1,2-ditetradec-7-enoylglycerol + L-Serine → CMP + H+ + Phosphatidylserine (ditetradec-7-enoyl, n-C14:1) | cytosol | - | WP_007484012.1 | -
Phosphatidylserine decarboxylase (n-C14:1) | H+ + Phosphatidylserine (ditetradec-7-enoyl, n-C14:1) → CO2 + Phosphatidylethanolamine (ditetradec-7-enoyl, n-C14:1) | cytosol | - | WP_002559238.1 | -
Diacylglycerol kinase (n-C16:0) | 1,2-Diacyl-sn-glycerol (dihexadecanoyl, n-C16:0) + ATP → ADP + H+ + 1,2-dihexadecanoyl-sn-glycerol 3-phosphate | cytosol | 2.7.1.107 | K8P02_RS09550 | -
CDP-diacylglycerol synthetase (n-C16:0) | CTP + H+ + 1,2-dihexadecanoyl-sn-glycerol 3-phosphate → CDP-1,2-dihexadecanoylglycerol + Diphosphate | cytosol | 2.7.7.41 | WP_007484060.1 or WP_007486910.1 | -
Phosphatidylglycerol synthase (n-C16:0) | CDP-1,2-dihexadecanoylglycerol + Glycerol 3-phosphate → CMP + H+ + Phosphatidylglycerophosphate (dihexadecanoyl, n-C16:0) | cytosol | 2.7.8.5 | - | -
Phosphatidylglycerol phosphate phosphatase (n-C16:0) | H2O + Phosphatidylglycerophosphate (dihexadecanoyl, n-C16:0) → Phosphatidylglycerol (dihexadecanoyl, n-C16:0) + Phosphate | cytosol | 3.1.3.27 | K8P02_RS11240 | -
Phosphatidylserine syntase (n-C16:0) | CDP-1,2-dihexadecanoylglycerol + L-Serine → CMP + H+ + Phosphatidylserine (dihexadecanoyl, n-C16:0) | cytosol | 2.7.8.8 | WP_007484012.1 | -
Phosphatidylserine decarboxylase (n-C16:0) | H+ + Phosphatidylserine (dihexadecanoyl, n-C16:0) → CO2 + Phosphatidylethanolamine (dihexadecanoyl, n-C16:0) | cytosol | 4.1.1.65 | WP_002559238.1 | -
Diacylglycerol kinase (n-C16:1) | 1,2-Diacyl-sn-glycerol (dihexadec-9-enoyl, n-C16:1) + ATP → ADP + H+ + 1,2-dihexadec-9-enoyl-sn-glycerol 3-phosphate | cytosol | - | K8P02_RS09550 | -
CDP-diacylglycerol synthetase (n-C16:1) | CTP + H+ + 1,2-dihexadec-9-enoyl-sn-glycerol 3-phosphate → CDP-1,2-dihexadec-9-enoylglycerol + Diphosphate | cytosol | 2.7.7.41 | WP_007484060.1 or WP_007486910.1 | -
Phosphatidylglycerol synthase (n-C16:1) | CDP-1,2-dihexadec-9-enoylglycerol + Glycerol 3-phosphate → CMP + H+ + Phosphatidylglycerophosphate (dihexadec-9-enoyl, n-C16:1) | cytosol | 2.7.8.5 | - | -
Phosphatidylserine syntase (n-C16:1) | CDP-1,2-dihexadec-9-enoylglycerol + L-Serine → CMP + H+ + Phosphatidylserine (dihexadec-9-enoyl, n-C16:1) | cytosol | 2.7.8.8 | WP_007484012.1 | -
Phosphatidylserine decarboxylase (n-C16:1) | H+ + Phosphatidylserine (dihexadec-9-enoyl, n-C16:1) → CO2 + Phosphatidylethanolamine (dihexadec-9enoyl, n-C16:1) | cytosol | 4.1.1.65 | WP_002559238.1 | -
Diacylglycerol kinase (n-C18:0) | 1,2-Diacyl-sn-glycerol (dioctadecanoyl, n-C18:0) + ATP → ADP + H+ + 1,2-dioctadecanoyl-sn-glycerol 3-phosphate | cytosol | - | K8P02_RS09550 | -
CDP-diacylglycerol synthetase (n-C18:0) | CTP + H+ + 1,2-dioctadecanoyl-sn-glycerol 3-phosphate → CDP-1,2-dioctadecanoylglycerol + Diphosphate | cytosol | 2.7.7.41 | WP_007484060.1 or WP_007486910.1 | -
Phosphatidylglycerol synthase (n-C18:0) | CDP-1,2-dioctadecanoylglycerol + Glycerol 3-phosphate → CMP + H+ + Phosphatidylglycerophosphate (dioctadecanoyl, n-C18:0) | cytosol | 2.7.8.5 | - | -
Phosphatidylglycerol phosphate phosphatase (n-C18:0) | H2O + Phosphatidylglycerophosphate (dioctadecanoyl, n-C18:0) → Phosphatidylglycerol (dioctadecanoyl, n-C18:0) + Phosphate | cytosol | 3.1.3.27 | K8P02_RS11240 | -
Phosphatidylserine syntase (n-C18:0) | CDP-1,2-dioctadecanoylglycerol + L-Serine → CMP + H+ + Phosphatidylserine (dioctadecanoyl, n-C18:0) | cytosol | 2.7.8.8 | WP_007484012.1 | -
Phosphatidylserine decarboxylase (n-C18:0) | H+ + Phosphatidylserine (dioctadecanoyl, n-C18:0) → CO2 + Phosphatidylethanolamine (dioctadecanoyl, n-C18:0) | cytosol | 4.1.1.65 | WP_002559238.1 | -
Diacylglycerol kinase (n-C18:1) | 1,2-Diacyl-sn-glycerol (dioctadec-11-enoyl, n-C18:1) + ATP → ADP + H+ + 1,2-dioctadec-11-enoyl-sn-glycerol 3-phosphate | cytosol | - | K8P02_RS09550 | -
CDP-diacylglycerol synthetase (n-C18:1) | CTP + H+ + 1,2-dioctadec-11-enoyl-sn-glycerol 3-phosphate → CDP-1,2-dioctadec-11-enoylglycerol + Diphosphate | cytosol | 2.7.7.41 | WP_007484060.1 or WP_007486910.1 | -
Phosphatidylglycerol synthase (n-C18:1) | CDP-1,2-dioctadec-11-enoylglycerol + Glycerol 3-phosphate → CMP + H+ + Phosphatidylglycerophosphate (dioctadec-11-enoyl, n-C18:1) | cytosol | 2.7.8.5 | - | -
Phosphatidylglycerol phosphate phosphatase (n-C18:1) | H2O + Phosphatidylglycerophosphate (dioctadec-11-enoyl, n-C18:1) → Phosphatidylglycerol (dioctadec-11-enoyl, n-C18:1) + Phosphate | cytosol | 3.1.3.27 | K8P02_RS11240 | -
Phosphatidylserine syntase (n-C18:1) | CDP-1,2-dioctadec-11-enoylglycerol + L-Serine → CMP + H+ + Phosphatidylserine (dioctadec-11-enoyl, n-C18:1) | cytosol | 2.7.8.8 | WP_007484012.1 | -
Phosphatidylserine decarboxylase (n-C18:1) | H+ + Phosphatidylserine (dioctadec-11-enoyl, n-C18:1) → CO2 + Phosphatidylethanolamine (dioctadec-11-enoyl, n-C18:1) | cytosol | 4.1.1.65 | WP_002559238.1 | -
Lysophospholipase L2 (2-acylglycerophosphoethanolamine, n-C12:0) | 2-Acyl-sn-glycero-3-phosphoethanolamine (n-C12:0) + H2O → Dodecanoate (n-C12:0) + Sn-Glycero-3-phosphoethanolamine + H+ | cytosol | - | - | -
2-acyl-glycerophospho-ethanolamine acyltransferase (n-C12:0) | 2-Acyl-sn-glycero-3-phosphoethanolamine (n-C12:0) + ATP + Dodecanoate (n-C12:0) → AMP + Phosphatidylethanolamine (didodecanoyl, n-C12:0) + Diphosphate | cytosol | - | K8P02_RS09200 | -
2-acyl-glycerophospho-glycerol acyltransferase (n-C12:0) | 2-Acyl-sn-glycero-3-phosphoglycerol (n-C12:0) + ATP + Dodecanoate (n-C12:0) → AMP + Phosphatidylglycerol (didodecanoyl, n-C12:0) + Diphosphate | cytosol | - | K8P02_RS09200 | -
Glycerophosphodiester phosphodiesterase (Glycerophosphoethanolamine) | Sn-Glycero-3-phosphoethanolamine + H2O → Ethanolamine + Glycerol 3-phosphate + H+ | cytosol | 3.1.4.46 | WP_007483126.1 | -
Glycerol-3-phosphate acyltransferase (C12:0) | Dodecanoyl-ACP (n-C12:0ACP) + Glycerol 3-phosphate → 1-dodecanoyl-sn-glycerol 3-phosphate + Acyl carrier protein | cytosol | 2.3.1.15 | - | -
1-tetradecanoyl-sn-glycerol 3-phosphate O-acyltransferase (n-C12:0) | 1-dodecanoyl-sn-glycerol 3-phosphate + Dodecanoyl-ACP (n-C12:0ACP) → Acyl carrier protein + 1,2-didodecanoyl-sn-glycerol 3-phosphate | cytosol | 2.3.1.51 | WP_007484933.1 | -
Glycerol-3-phosphate acyltransferase (C14:0) | Glycerol 3-phosphate + Myristoyl-ACP (n-C14:0ACP) → 1-tetradecanoyl-sn-glycerol 3-phosphate + Acyl carrier protein | cytosol | 2.3.1.15 | - | -
1-tetradecanoyl-sn-glycerol 3-phosphate O-acyltransferase (n-C14:0) | 1-tetradecanoyl-sn-glycerol 3-phosphate + Myristoyl-ACP (n-C14:0ACP) → Acyl carrier protein + 1,2-ditetradecanoyl-sn-glycerol 3-phosphate | cytosol | 2.3.1.51 | WP_007484933.1 | -
Glycerol-3-phosphate acyltransferase (C14:1) | Glycerol 3-phosphate + Cis-tetradec-7-enoyl-[acyl-carrier protein] (n-C14:1) → 1-tetradec-7-enoyl-sn-glycerol 3-phosphate + Acyl carrier protein | cytosol | 2.3.1.15 | - | -
1-tetradec-7-enoyl-sn-glycerol 3-phosphate O-acyltransferase (n-C14:1) | 1-tetradec-7-enoyl-sn-glycerol 3-phosphate + Cis-tetradec-7-enoyl-[acyl-carrier protein] (n-C14:1) → Acyl carrier protein + 1,2-ditetradec-7-enoyl-sn-glycerol 3-phosphate | cytosol | 2.3.1.51 | WP_007484933.1 | -
Glycerol-3-phosphate acyltransferase (C16:0) | Glycerol 3-phosphate + Palmitoyl-ACP (n-C16:0ACP) → 1-hexadecanoyl-sn-glycerol 3-phosphate + Acyl carrier protein | cytosol | 2.3.1.15 | - | -
1-hexadecanoyl-sn-glycerol 3-phosphate O-acyltransferase (n-C16:0) | 1-hexadecanoyl-sn-glycerol 3-phosphate + Palmitoyl-ACP (n-C16:0ACP) → Acyl carrier protein + 1,2-dihexadecanoyl-sn-glycerol 3-phosphate | cytosol | 2.3.1.51 | WP_007484933.1 | -
Glycerol-3-phosphate acyltransferase (C16:1) | Glycerol 3-phosphate + Cis-hexadec-9-enoyl-[acyl-carrier protein] (n-C16:1) → 1-hexadec-9-enoyl-sn-glycerol 3-phosphate + Acyl carrier protein | cytosol | 2.3.1.15 | - | -
1-hexadec-7-enoyl-sn-glycerol 3-phosphate O-acyltransferase (n-C16:1) | 1-hexadec-9-enoyl-sn-glycerol 3-phosphate + Cis-hexadec-9-enoyl-[acyl-carrier protein] (n-C16:1) → Acyl carrier protein + 1,2-dihexadec-9-enoyl-sn-glycerol 3-phosphate | cytosol | 2.3.1.51 | WP_007484933.1 | -
Glycerol-3-phosphate acyltransferase (C18:0) | Glycerol 3-phosphate + Octadecanoyl-ACP (n-C18:0ACP) → 1-octadecanoyl-sn-glycerol 3-phosphate + Acyl carrier protein | cytosol | 2.3.1.15 | - | -
1-octadecanoyl-sn-glycerol 3-phosphate O-acyltransferase (n-C18:0) | 1-octadecanoyl-sn-glycerol 3-phosphate + Octadecanoyl-ACP (n-C18:0ACP) → Acyl carrier protein + 1,2-dioctadecanoyl-sn-glycerol 3-phosphate | cytosol | 2.3.1.51 | WP_007484933.1 | -
Glycerol-3-phosphate acyltransferase (C18:1) | Glycerol 3-phosphate + Cis-octadec-11-enoyl-[acyl-carrier protein] (n-C18:1) → 1-octadec-11-enoyl-sn-glycerol 3-phosphate + Acyl carrier protein | cytosol | 2.3.1.15 | - | -
1-octadec-7-enoyl-sn-glycerol 3-phosphate O-acyltransferase (n-C18:1) | 1-octadec-11-enoyl-sn-glycerol 3-phosphate + Cis-octadec-11-enoyl-[acyl-carrier protein] (n-C18:1) → Acyl carrier protein + 1,2-dioctadec-11-enoyl-sn-glycerol 3-phosphate | cytosol | 2.3.1.51 | WP_007484933.1 | -
Glycerol-3-phosphate dehydrogenase (NAD) | Glycerol 3-phosphate + Nicotinamide adenine dinucleotide ⇌ Dihydroxyacetone phosphate + H+ + Nicotinamide adenine dinucleotide - reduced | cytosol | 1.1.1.94 | K8P02_RS13620 | -
Lysophospholipase L2 (2-acylglycerophosphoethanolamine, n-C14:0) | 2-Acyl-sn-glycero-3-phosphoethanolamine (n-C14:0) + H2O → Sn-Glycero-3-phosphoethanolamine + H+ + Tetradecanoate (n-C14:0) | cytosol | - | - | -
2-acyl-glycerophospho-ethanolamine acyltransferase (n-C14:0) | 2-Acyl-sn-glycero-3-phosphoethanolamine (n-C14:0) + ATP + Tetradecanoate (n-C14:0) → AMP + Phosphatidylethanolamine (ditetradecanoyl, n-C14:0) + Diphosphate | cytosol | - | K8P02_RS09200 | -
2-acyl-glycerophospho-glycerol acyltransferase (n-C14:0) | 2-Acyl-sn-glycero-3-phosphoglycerol (n-C14:0) + ATP + Tetradecanoate (n-C14:0) → AMP + Phosphatidylglycerol (ditetradecanoyl, n-C14:0) + Diphosphate | cytosol | - | K8P02_RS09200 | -
Lysophospholipase L2 (2-acylglycerophosphoethanolamine, n-C14:1) | 2-Acyl-sn-glycero-3-phosphoethanolamine (n-C14:1) + H2O → Sn-Glycero-3-phosphoethanolamine + H+ + Tetradecenoate (n-C14:1) | cytosol | - | - | -
2-acyl-glycerophospho-ethanolamine acyltransferase (n-C14:1) | 2-Acyl-sn-glycero-3-phosphoethanolamine (n-C14:1) + ATP + Tetradecenoate (n-C14:1) → AMP + Phosphatidylethanolamine (ditetradec-7-enoyl, n-C14:1) + Diphosphate | cytosol | - | K8P02_RS09200 | -
2-acyl-glycerophospho-glycerol acyltransferase (n-C14:1) | 2-Acyl-sn-glycero-3-phosphoglycerol (n-C14:1) + ATP + Tetradecenoate (n-C14:1) → AMP + Phosphatidylglycerol (ditetradec-7-enoyl, n-C14:1) + Diphosphate | cytosol | - | K8P02_RS09200 | -
Lysophospholipase L2 (2-acylglycerophosphoethanolamine, n-C18:0) | 2-Acyl-sn-glycero-3-phosphoethanolamine (n-C18:0) + H2O → Sn-Glycero-3-phosphoethanolamine + H+ + Octadecanoate (n-C18:0) | cytosol | 3.1.1.5 | - | -
2-acyl-glycerophospho-ethanolamine acyltransferase (n-C18:0) | 2-Acyl-sn-glycero-3-phosphoethanolamine (n-C18:0) + ATP + Octadecanoate (n-C18:0) → AMP + Phosphatidylethanolamine (dioctadecanoyl, n-C18:0) + Diphosphate | cytosol | 2.3.1.40 | K8P02_RS09200 | -
2-acyl-glycerophospho-glycerol acyltransferase (n-C18:0) | 2-Acyl-sn-glycero-3-phosphoglycerol (n-C18:0) + ATP + Octadecanoate (n-C18:0) → AMP + Phosphatidylglycerol (dioctadecanoyl, n-C18:0) + Diphosphate | cytosol | - | K8P02_RS09200 | -
Lysophospholipase L2 (2-acylglycerophosphoglycerol, n-C12:0) | 2-Acyl-sn-glycero-3-phosphoglycerol (n-C12:0) + H2O → Dodecanoate (n-C12:0) + Glycerophosphoglycerol + H+ | cytosol | - | - | -
Glycerophosphodiester phosphodiesterase (Glycerophosphoglycerol) | Glycerophosphoglycerol + H2O → Glycerol + Glycerol 3-phosphate + H+ | cytosol | 3.1.4.46 | WP_007483126.1 | -
Lysophospholipase L2 (2-acylglycerophosphoglycerol, n-C14:1) | 2-Acyl-sn-glycero-3-phosphoglycerol (n-C14:1) + H2O → Glycerophosphoglycerol + H+ + Tetradecenoate (n-C14:1) | cytosol | - | - | -
Lysophospholipase L2 (2-acylglycerophosphoglycerol, n-C16:1) | 2-Acyl-sn-glycero-3-phosphoglycerol (n-C16:1) + H2O → Glycerophosphoglycerol + H+ + Hexadecenoate (n-C16:1) | cytosol | - | - | -
2-acyl-glycerophospho-glycerol acyltransferase (n-C16:1) | 2-Acyl-sn-glycero-3-phosphoglycerol (n-C16:1) + ATP + Hexadecenoate (n-C16:1) → AMP + Phosphatidylglycerol (dihexadec-9-enoyl, n-C16:1) + Diphosphate | cytosol | - | K8P02_RS09200 | -
Lysophospholipase L2 (2-acylglycerophosphoglycerol, n-C18:0) | 2-Acyl-sn-glycero-3-phosphoglycerol (n-C18:0) + H2O → Glycerophosphoglycerol + H+ + Octadecanoate (n-C18:0) | cytosol | - | - | -
Lysophospholipase L2 (2-acylglycerophosphoglycerol, n-C18:1) | 2-Acyl-sn-glycero-3-phosphoglycerol (n-C18:1) + H2O → Glycerophosphoglycerol + H+ + Octadecenoate (n-C18:1) | cytosol | - | - | -
2-acyl-glycerophospho-glycerol acyltransferase (n-C18:1) | 2-Acyl-sn-glycero-3-phosphoglycerol (n-C18:1) + ATP + Octadecenoate (n-C18:1) → AMP + Phosphatidylglycerol (dioctadec-11-enoyl, n-C18:1) + Diphosphate | cytosol | - | K8P02_RS09200 | -
Phosphatidate phosphatase (periplasmic, n-C18:1) | H2O + 1,2-dioctadec-11-enoyl-sn-glycerol 3-phosphate → 1,2-Diacyl-sn-glycerol (dioctadec-11-enoyl, n-C18:1) + Phosphate | periplasm | - | - | -
Phosphatidylglycerol phosphate phosphatase (periplasm, n-C14:0) | H2O + Phosphatidylglycerophosphate (didodecanoyl, n-C12:0) → Phosphatidylglycerol (didodecanoyl, n-C12:0) + Phosphate | periplasm | 3.1.3.27 | K8P02_RS11240 | -
Cardiolipin synthase (periplasmic, n-C12:0) | 2 Phosphatidylglycerol (didodecanoyl, n-C12:0) ⇌ Cardiolipin (tetradodecanoyl, n-C12:0) + Glycerol | periplasm | - | - | -
Cardiolipin hydrolase (periplasm, n-C12:0) | Cardiolipin (tetradodecanoyl, n-C12:0) + H2O → H+ + 1,2-didodecanoyl-sn-glycerol 3-phosphate + Phosphatidylglycerol (didodecanoyl, n-C12:0) | periplasm | - | - | -
Phosphatidate phosphatase (periplasmic, n-C12:0) | H2O + 1,2-didodecanoyl-sn-glycerol 3-phosphate → 1,2-Diacyl-sn-glycerol (didodecanoyl, n-C12:0) + Phosphate | periplasm | - | - | -
Phospholipase A1 (phosphatidylglycerol, n-C12:0) (periplasm) | H2O + Phosphatidylglycerol (didodecanoyl, n-C12:0) → 2-Acyl-sn-glycero-3-phosphoglycerol (n-C12:0) + Dodecanoate (n-C12:0) + H+ | periplasm | - | - | -
Cardiolipin synthase (periplasmic, n-C14:0) | 2 Phosphatidylglycerol (ditetradecanoyl, n-C14:0) ⇌ Cardiolipin (tetratetradecanoyl, n-C14:0) + Glycerol | periplasm | - | - | -
Cardiolipin hydrolase (periplasm, n-C14:0) | Cardiolipin (tetratetradecanoyl, n-C14:0) + H2O → H+ + 1,2-ditetradecanoyl-sn-glycerol 3-phosphate + Phosphatidylglycerol (ditetradecanoyl, n-C14:0) | periplasm | - | - | -
Phosphatidate phosphatase (periplasmic, n-C14:0) | H2O + 1,2-ditetradecanoyl-sn-glycerol 3-phosphate → 1,2-Diacyl-sn-glycerol (ditetradecanoyl, n-C14:0) + Phosphate | periplasm | - | - | -
Phospholipase A1 (phosphatidylglycerol, n-C14:0) (periplasm) | H2O + Phosphatidylglycerol (ditetradecanoyl, n-C14:0) → 2-Acyl-sn-glycero-3-phosphoglycerol (n-C14:0) + H+ + Tetradecanoate (n-C14:0) | periplasm | - | - | -
Cardiolipin synthase (periplasmic, n-C14:1) | 2 Phosphatidylglycerol (ditetradec-7-enoyl, n-C14:1) ⇌ Cardiolipin (tetratetradec-7-enoyl, n-C14:1) + Glycerol | periplasm | - | - | -
Cardiolipin hydrolase (periplasm, n-C14:1) | Cardiolipin (tetratetradec-7-enoyl, n-C14:1) + H2O → H+ + 1,2-ditetradec-7-enoyl-sn-glycerol 3-phosphate + Phosphatidylglycerol (ditetradec-7-enoyl, n-C14:1) | periplasm | - | - | -
Phosphatidate phosphatase (periplasmic, n-C14:1) | H2O + 1,2-ditetradec-7-enoyl-sn-glycerol 3-phosphate → 1,2-Diacyl-sn-glycerol (ditetradec-7-enoyl, n-C14:1) + Phosphate | periplasm | - | - | -
Phospholipase A1 (phosphatidylglycerol, n-C14:1) (periplasm) | H2O + Phosphatidylglycerol (ditetradec-7-enoyl, n-C14:1) → 2-Acyl-sn-glycero-3-phosphoglycerol (n-C14:1) + H+ + Tetradecenoate (n-C14:1) | periplasm | - | - | -
Cardiolipin synthase (periplasmic, n-C16:0) | 2 Phosphatidylglycerol (dihexadecanoyl, n-C16:0) ⇌ Cardiolipin (tetrahexadecanoyl, n-C16:0) + Glycerol | periplasm | - | - | -
Cardiolipin hydrolase (periplasm, n-C16:0) | Cardiolipin (tetrahexadecanoyl, n-C16:0) + H2O → H+ + 1,2-dihexadecanoyl-sn-glycerol 3-phosphate + Phosphatidylglycerol (dihexadecanoyl, n-C16:0) | periplasm | - | - | -
Phosphatidate phosphatase (periplasmic, n-C16:0) | H2O + 1,2-dihexadecanoyl-sn-glycerol 3-phosphate → 1,2-Diacyl-sn-glycerol (dihexadecanoyl, n-C16:0) + Phosphate | periplasm | 3.1.3.4 | - | -
Phospholipase A1 (phosphatidylglycerol, n-C16:0) (periplasm) | H2O + Phosphatidylglycerol (dihexadecanoyl, n-C16:0) → 2-Acyl-sn-glycero-3-phosphoglycerol (n-C16:0) + H+ + Hexadecanoate (n-C16:0) | periplasm | - | - | -
Cardiolipin synthase (periplasmic, n-C16:1) | 2 Phosphatidylglycerol (dihexadec-9-enoyl, n-C16:1) ⇌ Cardiolipin (tetrahexadec-9-enoyl, n-C16:1) + Glycerol | periplasm | - | - | -
Cardiolipin hydrolase (periplasm, n-C16:1) | Cardiolipin (tetrahexadec-9-enoyl, n-C16:1) + H2O → H+ + 1,2-dihexadec-9-enoyl-sn-glycerol 3-phosphate + Phosphatidylglycerol (dihexadec-9-enoyl, n-C16:1) | periplasm | - | - | -
Phosphatidate phosphatase (periplasmic, n-C16:1) | H2O + 1,2-dihexadec-9-enoyl-sn-glycerol 3-phosphate → 1,2-Diacyl-sn-glycerol (dihexadec-9-enoyl, n-C16:1) + Phosphate | periplasm | - | - | -
Phospholipase A1 (phosphatidylglycerol, n-C16:1) (periplasm) | H2O + Phosphatidylglycerol (dihexadec-9-enoyl, n-C16:1) → 2-Acyl-sn-glycero-3-phosphoglycerol (n-C16:1) + H+ + Hexadecenoate (n-C16:1) | periplasm | - | - | -
Cardiolipin synthase (periplasmic, n-C18:0) | 2 Phosphatidylglycerol (dioctadecanoyl, n-C18:0) ⇌ Cardiolipin (tetraoctadecanoyl, n-C18:0) + Glycerol | periplasm | - | - | -
Cardiolipin hydrolase (periplasm, n-C18:0) | Cardiolipin (tetraoctadecanoyl, n-C18:0) + H2O → H+ + 1,2-dioctadecanoyl-sn-glycerol 3-phosphate + Phosphatidylglycerol (dioctadecanoyl, n-C18:0) | periplasm | - | - | -
Phosphatidate phosphatase (periplasmic, n-C18:0) | H2O + 1,2-dioctadecanoyl-sn-glycerol 3-phosphate → 1,2-Diacyl-sn-glycerol (dioctadecanoyl, n-C18:0) + Phosphate | periplasm | - | - | -
Phospholipase A1 (phosphatidylglycerol, n-C18:0) (periplasm) | H2O + Phosphatidylglycerol (dioctadecanoyl, n-C18:0) → 2-Acyl-sn-glycero-3-phosphoglycerol (n-C18:0) + H+ + Octadecanoate (n-C18:0) | periplasm | - | - | -
Phosphatidylglycerol phosphate phosphatase (periplasm, n-C14:0) | H2O + Phosphatidylglycerophosphate (ditetradecanoyl, n-C14:0) → Phosphatidylglycerol (ditetradecanoyl, n-C14:0) + Phosphate | periplasm | - | K8P02_RS11240 | -
Phosphatidylglycerol phosphate phosphatase (periplasm, n-C14:1) | H2O + Phosphatidylglycerophosphate (ditetradec-7-enoyl, n-C14:1) → Phosphatidylglycerol (ditetradec-7-enoyl, n-C14:1) + Phosphate | periplasm | - | K8P02_RS11240 | -
Phosphatidylglycerol phosphate phosphatase (periplasm, n-C16:0) | H2O + Phosphatidylglycerophosphate (dihexadecanoyl, n-C16:0) → Phosphatidylglycerol (dihexadecanoyl, n-C16:0) + Phosphate | periplasm | 3.1.3.27 | K8P02_RS11240 | -
Phosphatidylglycerol phosphate phosphatase (periplasm, n-C16:1) | H2O + Phosphatidylglycerophosphate (dihexadec-9-enoyl, n-C16:1) → Phosphatidylglycerol (dihexadec-9-enoyl, n-C16:1) + Phosphate | periplasm | 3.1.3.27 | K8P02_RS11240 | -
Phosphatidylglycerol phosphate phosphatase (periplasm, n-C18:0) | H2O + Phosphatidylglycerophosphate (dioctadecanoyl, n-C18:0) → Phosphatidylglycerol (dioctadecanoyl, n-C18:0) + Phosphate | periplasm | 3.1.3.27 | K8P02_RS11240 | -
Phosphatidylglycerol phosphate phosphatase (periplasm, n-C18:1) | H2O + Phosphatidylglycerophosphate (dioctadec-11-enoyl, n-C18:1) → Phosphatidylglycerol (dioctadec-11-enoyl, n-C18:1) + Phosphate | periplasm | 3.1.3.27 | K8P02_RS11240 | -
Phospholipase A1 (phosphatidylglycerol, n-C18:1) (periplasm) | H2O + Phosphatidylglycerol (dioctadec-11-enoyl, n-C18:1) → 2-Acyl-sn-glycero-3-phosphoglycerol (n-C18:1) + H+ + Octadecenoate (n-C18:1) | periplasm | - | - | -
Phospholipase A1 (phosphatidylethanolamine, n-C12:0) (periplasm) | H2O + Phosphatidylethanolamine (didodecanoyl, n-C12:0) → 2-Acyl-sn-glycero-3-phosphoethanolamine (n-C12:0) + Dodecanoate (n-C12:0) + H+ | periplasm | - | - | -
Phospholipase A1 (phosphatidylethanolamine, n-C14:0) (periplasm) | H2O + Phosphatidylethanolamine (ditetradecanoyl, n-C14:0) → 2-Acyl-sn-glycero-3-phosphoethanolamine (n-C14:0) + H+ + Tetradecanoate (n-C14:0) | periplasm | - | - | -
Phospholipase A1 (phosphatidylethanolamine, n-C14:1) (periplasm) | H2O + Phosphatidylethanolamine (ditetradec-7-enoyl, n-C14:1) → 2-Acyl-sn-glycero-3-phosphoethanolamine (n-C14:1) + H+ + Tetradecenoate (n-C14:1) | periplasm | - | - | -
Phospholipase A1 (phosphatidylethanolamine, n-C18:0) (periplasm) | H2O + Phosphatidylethanolamine (dioctadecanoyl, n-C18:0) → 2-Acyl-sn-glycero-3-phosphoethanolamine (n-C18:0) + H+ + Octadecanoate (n-C18:0) | periplasm | 3.1.1.32 | - | -
Phospholipase A2 (phosphatidylethanolamine, n-C16:0) (periplasm) | H2O + Phosphatidylethanolamine (dihexadecanoyl, n-C16:0) → 1-Acyl-sn-glycero-3-phosphoethanolamine (n-C16:0) + H+ + Hexadecanoate (n-C16:0) | periplasm | - | - | -
Lysophospholipase L1 (2-acylglycerophosphoethanolamine, n-C16:0) (periplasm) | 1-Acyl-sn-glycero-3-phosphoethanolamine (n-C16:0) + H2O → Sn-Glycero-3-phosphoethanolamine + H+ + Hexadecanoate (n-C16:0) | periplasm | - | - | -
Sulfite reductase | 5 H+ + 3 Nicotinamide adenine dinucleotide - reduced + Sulfite → 3 H2O + Hydrogen sulfide + 3 Nicotinamide adenine dinucleotide | cytosol | - | - | -

Genes: K8P02_RS09200, WP_007484933.1, K8P02_RS09550, WP_007484060.1, WP_007486910.1, K8P02_RS13620, WP_007483126.1, K8P02_RS11240, WP_002559238.1, WP_007484012.1